AGORA 1.03 Brevundimonas diminuta 470-4: Purine synthesis
Organism: Brevundimonas diminuta 470-4
12 reactions and 14 genes.

- N6-(1,2-Dicarboxyethyl)-AMP <=> AMP + Fumarate in the cytosol. adenylsuccinate lyase (EC 4.3.2.2), encoded by 1035191.3.peg.2731.
- (S)-2-[5-Amino-1-(5-phospho-D-ribosyl)imidazole-4-carboxamido]succinate <=> 5-Amino-1-(5-Phospho-D-ribosyl)imidazole-4-carboxamide + Fumarate in the cytosol. adenylosuccinate lyase (EC 4.3.2.2), encoded by 1035191.3.peg.2731.
- 10-Formyltetrahydrofolate + 5-Amino-1-(5-Phospho-D-ribosyl)imidazole-4-carboxamide <=> 5-Formamido-1-(5-phospho-D-ribosyl)imidazole-4-carboxamide + 5,6,7,8-Tetrahydrofolate in the cytosol. Phosphoribosylaminoimidazolecarboxamide Formyltransferase (EC 2.1.2.3), encoded by 1035191.3.peg.1993.
- H2O + IMP <=> 5-Formamido-1-(5-phospho-D-ribosyl)imidazole-4-carboxamide in the cytosol. IMP Cyclohydrolase (EC 2.1.2.3, 3.5.4.10), encoded by 1035191.3.peg.1993.
- L-glutamine + H2O + 5-Phospho-alpha-D-ribose 1-diphosphate => L-glutamate(1-) + Diphosphate + 5-Phospho-beta-D-ribosylamine in the cytosol. Glutamine Phosphoribosyldiphosphate Amidotransferase (EC 2.4.2.14), encoded by 1035191.3.peg.1285.
- ATP + Glycine + 5-Phospho-beta-D-ribosylamine => ADP + N1-(5-Phospho-D-ribosyl)glycinamide + H+ + phosphate in the cytosol. phosphoribosylglycinamide synthetase, encoded by 1035191.3.peg.1013.
- 10-Formyltetrahydrofolate + N1-(5-Phospho-D-ribosyl)glycinamide => N2-Formyl-N1-(5-phospho-D-ribosyl)glycinamide + H+ + 5,6,7,8-Tetrahydrofolate in the cytosol. phosphoribosylglycinamide formyltransferase, irreversible, encoded by 1035191.3.peg.1326 or 1035191.3.peg.2755.
- ATP + N2-Formyl-N1-(5-phospho-D-ribosyl)glycinamide + L-glutamine + H2O => ADP + 2-(Formamido)-N1-(5-phospho-D-ribosyl)acetamidine + L-glutamate(1-) + H+ + phosphate in the cytosol. Phosphoribosylformylglycinamidine Synthase (EC 6.3.5.3), encoded by 1035191.3.peg.2737 or 1035191.3.peg.2742 or 1035191.3.peg.2745.
- ATP + 2-(Formamido)-N1-(5-phospho-D-ribosyl)acetamidine => ADP + 5-amino-1-(5-phospho-D-ribosyl)imidazole + 2 H+ + phosphate in the cytosol. phosphoribosylaminoimidazole synthase (EC 6.3.3.1), encoded by 1035191.3.peg.1329.
- 5-amino-1-(5-phospho-D-ribosyl)imidazole + ATP + Bicarbonate => 5-amino-1-(5-phospho-D-ribosyl)imidazole-4-carboxylate + ADP + H+ + phosphate in the cytosol. Phosphoribosylaminoimidazole carboxylase, encoded by 1035191.3.peg.2628 or 1035191.3.peg.2629.
- 5-amino-1-(5-phospho-D-ribosyl)imidazole-4-carboxylate + L-aspartate(1-) + ATP => (S)-2-[5-Amino-1-(5-phospho-D-ribosyl)imidazole-4-carboxamido]succinate + ADP + H+ + phosphate in the cytosol. phosphoribosylaminoimidazolesuccinocarboxamide synthase (EC 6.3.2.6), encoded by 1035191.3.peg.2736.
- ATP + Formate + N1-(5-Phospho-D-ribosyl)glycinamide => ADP + N2-Formyl-N1-(5-phospho-D-ribosyl)glycinamide + H+ + phosphate in the cytosol. GAR transformylase-T (EC 2.1.2, 2.1.2.-), encoded by g.29103.CDS.2326.